One subsystem of 143393.0 (lanl/friendlyNets), a genome-scale metabolic model of [Eubacterium] sulci: 3 reactions and 4 genes.
The model file names no subsystems; reactions are grouped by the subsystem or pathway that their identifiers have in BiGG, VMH, KEGG or MetaCyc, so a group may be only a fragment of its pathway.

1. (3R)-3-Hydroxybutanoyl-CoA hydro-lyase, EC 4.2.1.55
   (R)-3-Hydroxybutanoyl-CoA ⇌ Crotonyl-CoA + H2O  (cytosol)
   Genes: MBF1130545.1

2. (R,R)-tartrate hydro-lyase (oxaloacetate-forming), EC 4.2.1.32
   Tartrate → H2O + Oxaloacetate  (cytosol)
   Genes: MBF1130971.1 or MBF1130972.1

3. 2-Phosphoglycolate phosphohydrolase, EC 3.1.3.18
   2-Phosphoglycolate + H2O → Glycolate + Phosphate  (cytosol)
   Genes: MBF1131307.1

Genes: MBF1130545.1, MBF1130971.1, MBF1130972.1, MBF1131307.1

Subsystem: Glyoxylate and dicarboxylate metabolism